One subsystem of Bacteroides ovatus ATCC 8483 (Tharos-ux/miscoto_tp), a genome-scale metabolic model of Bacteroides ovatus ATCC 8483: 11 reactions and 8 genes.

reaction | equation | compartment | EC | gene rule | PMID
5aizc decarboxylase | H+ + 5-amino-1-(5-phospho-D-ribosyl)imidazole-4-carboxylate → CO2 + 5-amino-1-(5-phospho-D-ribosyl)imidazole | cytosol | 4.1.1.21 | 0000000.0.peg.567 | -
R06605 (unclear reaction, KEGG) | H+ + 5-Hydroxy-2-oxo-4-ureido-2,5-dihydro-1H-imidazole-5-carboxylate → CO2 + (R)-Allantoin | cytosol | - | - | -
2-oxo-4-hydroxy-4-carboxy-5-ureidoimidazoline decarboxylase | H+ + 5-Hydroxy-2-oxo-4-ureido-2,5-dihydro-1H-imidazole-5-carboxylate → CO2 + Allantoin | cytosol | 4.1.1.97 | - | -
RE3352 | H2O + 5-Hydroxyisourate ⇌ CO2 + Allantoin | cytosol | 1.1.1.184 | - | -
5'-nucleotidase (IMP) | H2O + IMP → phosphate + Inosine | cytosol | 3.1.3.5 | 0000000.0.peg.1849 or (0000000.0.peg.538 and 0000000.0.peg.539) | -
purine-nucleoside phosphorylase (Inosine) | phosphate + Inosine ⇌ Hypoxanthine + alpha-D-Ribose 1-phosphate | cytosol | 3.4.2.1 | 0000000.0.peg.2478 or 0000000.0.peg.4543 | -
purine-nucleoside phosphorylase (Deoxyinosine) | phosphate + Deoxyinosine ⇌ 2-Deoxy-D-ribose 1-phosphate + Hypoxanthine | cytosol | 3.4.2.1 | 0000000.0.peg.2478 or 0000000.0.peg.4543 | -
purine-nucleoside phosphorylase (Deoxyadenosine) | phosphate + 2-deoxyadenosine ⇌ Adenine + 2-Deoxy-D-ribose 1-phosphate | cytosol | 3.4.2.1 | 0000000.0.peg.2478 or 0000000.0.peg.4543 | -
purine-nucleoside phosphorylase (Deoxyguanosine) | phosphate + Deoxyguanosine ⇌ 2-Deoxy-D-ribose 1-phosphate + Guanine | cytosol | 3.4.2.1 | 0000000.0.peg.2478 or 0000000.0.peg.4543 | -
purine-nucleoside phosphorylase (Guanosine) | phosphate + Guanosine ⇌ Guanine + alpha-D-Ribose 1-phosphate | cytosol | 3.4.2.1 | 0000000.0.peg.2478 or 0000000.0.peg.4543 | -
xanthine phosphoribosyltransferase | 5-Phospho-alpha-D-ribose 1-diphosphate + Xanthine → Diphosphate + Xanthosine 5'-phosphate | cytosol | 2.4.2.22, 2.4.2.8 | 0000000.0.peg.1642 or 0000000.0.peg.4442 | -

Subsystem: Purine catabolism